Murein Biosynthesis in an organism or community that the file does not name
Subsystem of LF_bin_16_pep (JianfengLiu1/Biohydrogen_GEMs_iMeta), a genome-scale metabolic model of an organism or community that the file does not name. It holds 8 reactions and 5 genes.
The model file names no subsystems; reactions are grouped by the subsystem or pathway that their identifiers have in BiGG, VMH, KEGG or MetaCyc, so a group may be only a fragment of its pathway.

1. N-Acetylneuraminate pyruvate-lyase, EC 2.5.1.56
   N-Acetyl-D-mannosamine + H2O + Phosphoenolpyruvate <=> N-Acetylneuraminate + Phosphate  (cytosol)

2. Murein D,D-carboxypeptidase (murein5p3p) (periplasm), EC 3.4.16.4
   H2O + Two linked disacharide pentapeptide and tripeptide murein units (uncrosslinked, middle of chain) => D-Alanine + Two linked disacharide tetrapeptide and tripeptide murein units (uncrosslinked, middle of chain)  (periplasm)
   Genes: LF_bin_16_GM000606

3. Murein polymerizing transglycosylase
   2 Undecaprenyl-diphospho-N-acetylmuramoyl-(N-acetylglucosamine)-L-ala-D-glu-meso-2,6-diaminopimeloyl-D-ala-D-ala [cytosol] => 2 H+ [cytosol] + Two linked disacharide pentapeptide murein units (uncrosslinked, middle of chain) [periplasm] + 2 Undecaprenyl diphosphate [cytosol]
   Genes: LF_bin_16_GM000482 or LF_bin_16_GM000662 or (LF_bin_16_GM000662 and LF_bin_16_GM000716)

4. Murein crosslinking transpeptidase 1A:(A2pm->D-ala) (periplasm)
   Two linked disacharide pentapeptide murein units (uncrosslinked, middle of chain) => D-Alanine + Two disacharide linked murein units, pentapeptide crosslinked tetrapeptide (A2pm->D-ala) (middle of chain)  (periplasm)
   Genes: LF_bin_16_GM000992

5. Murein crosslinking transpeptidase 1B:(A2pm->A2pm) (periplasm)
   Two linked disacharide pentapeptide murein units (uncrosslinked, middle of chain) => D-Alanyl-D-alanine + Two disacharide linked murein units, pentapeptide corsslinked tripeptide (A2pm->A2pm) (middle of chain)  (periplasm)
   Genes: LF_bin_16_GM000992

6. Murein D,D-carboxypeptidase (murein5p5p) (periplasm), EC 3.4.16.4
   H2O + Two linked disacharide pentapeptide murein units (uncrosslinked, middle of chain) => D-Alanine + Two linked disacharide pentapeptide and tetrapeptide murein units (uncrosslinked, middle of chain)  (periplasm)
   Genes: LF_bin_16_GM000606

7. Murein D,D-carboxypeptidase (murein5p4p) (periplasm), EC 3.4.16.4
   H2O + Two linked disacharide pentapeptide and tetrapeptide murein units (uncrosslinked, middle of chain) => D-Alanine + Two linked disacharide tetrapeptide murein units (uncrosslinked, middle of chain)  (periplasm)
   Genes: LF_bin_16_GM000606

8. Murein L,D-carboxypeptidase (murein4p4p) (periplasm), EC 3.4.17.13
   H2O + Two linked disacharide tetrapeptide murein units (uncrosslinked, middle of chain) => D-Alanine + Two linked disacharide tetrapeptide and tripeptide murein units (uncrosslinked, middle of chain)  (periplasm)

Genes: LF_bin_16_GM000992, LF_bin_16_GM000606, LF_bin_16_GM000482, LF_bin_16_GM000662, LF_bin_16_GM000716